Teichoic acid biosynthesis - Aneurinibacillus sp. Ricciae_BoGa-3
KEGG pathway aneu00552
Organism: Aneurinibacillus sp. Ricciae_BoGa-3 (Prokaryotes > Bacteria > Bacilli > Aneurinibacillus)
Derived from the reference map by orthology, which does not show that the pathway is active here.
Only part of this genome's gene assignments is listed here.
Class: Metabolism > Glycan biosynthesis and metabolism

Teichoic acids (TAs) are a class of cell surface glycopolymers found in the cell wall of Gram-positive bacteria. They are anionic polymers consisting of glycerol phosphate (GroP) or ribitol phosphate (RboP) repeat units linked by phosphodiester bonds. There are two types of teichoic acids: wall teichoic acid (WTA), which is attached to peptidoglycan by a disaccharide linkage unit, and lipoteichoic acid (LTA), which is attached to the plasma membrane by the Glc-DAG anchor. The repat units of both WTA and LTA may further be modified by glycosyl residues and/or D-alanine esters, generating structural variations.

Reactions:
  UDP-D-glucose + 1,2-Diacyl-sn-glycerol => beta-Glc-DAG. UDP-D-glucose + 1,2-Diacyl-sn-glycerol <=> UDP + beta-Glc-DAG (R12898, EC 2.4.1.315). Catalysed by processive 1,2-diacylglycerol beta-glucosyltransferase: PP175_22545.
  UDP-D-glucose + beta-Glc-DAG => Glc2-DAG. UDP-D-glucose + beta-Glc-DAG <=> UDP + Glc2-DAG (R12899, EC 2.4.1.315). Catalysed by processive 1,2-diacylglycerol beta-glucosyltransferase: PP175_22545.
